# De Novo Triacylglycerol Biosynthesis TG(22:0/16:0/a-13:0) (SMP0036104, PW037006)

Organism: Homo sapiens
Category: Metabolic

## Description
A triglyceride (TG, triacylglycerol, TAG, or triacylglyceride) is an ester derived from glycerol and three fatty acids. Triglycerides are the main constituents of body fat in humans and other animals, as well as vegetable fat. They are also present in the blood to enable the bidirectional transference of adipose fat and blood glucose from the liver, and are a major component of human skin oils. (Wikipedia) De novo biosynthesis of triglycerides is also known as the phosphatidic acid pathway, and it is mainly associated with the liver and adipose tissue. All membrane-localized enzymes are coloured dark green in the image. First, dihydroxyacetone phosphate (or glycerone phosphate) from glycolysis is used by the cytosolic enzyme glycerol-3-phosphate dehydrogenase [NAD(+)] to synthesize sn-glycerol 3-phosphate. Second, the mitochondrial outer membrane enzyme glycerol-3-phosphate acyltransferase esterifies an acyl-group to the sn-1 position of sn-glycerol 3-phosphate to form 1-acyl-sn-glycerol 3-phosphate (lysophosphatidic acid or LPA). The next three steps are localized to the endoplasmic reticulum membrane. The enzyme 1-acyl-sn-glycerol-3-phosphate acyltransferase converts LPA into phosphatidic acid (1,2-diacyl-sn-glycerol 3-phosphate) by esterifying an acyl-group to the sn-2 position of the glycerol backbone. Next, magnesium-dependent phosphatidate phosphatase catalyzes the conversion of phosphatidic acid into diacylglycerol. Last, the enzyme diacylglycerol O-acyltransferase synthesizes triacylglycerol from diacylglycerol and a fatty acyl-CoA.

## Steps
1. NADH + Dihydroxyacetone phosphate + Hydrogen Ion => NAD + Glycerol 3-phosphate; catalyst: Glycerol-3-phosphate dehydrogenase [NAD(+)], cytoplasmic (GPD1)
2. Docosanoyl-CoA + Glycerol 3-phosphate => Coenzyme A + LPA(22:0/0:0); catalyst: Glycerol-3-phosphate acyltransferase 1, mitochondrial (GPAM)
3. Palmityl-CoA + LPA(22:0/0:0) => Coenzyme A + PA(22:0/16:0); catalyst: 1-acyl-sn-glycerol-3-phosphate acyltransferase alpha (AGPAT1)
4. Water + PA(22:0/16:0) => DG(22:0/16:0/0:0) + Phosphate; catalyst: Phosphatidate phosphatase LPIN1 (LPIN1)
5. Anteisotridecanoyl-CoA + DG(22:0/16:0/0:0) => Coenzyme A + TG(22:0/16:0/a-13:0); catalyst: Diacylglycerol O-acyltransferase 1 (DGAT1)

## Linked pathways
Glycolysis via Dihydroxyacetone phosphate

## Proteins
Glycerol-3-phosphate acyltransferase 1, mitochondrial (GPAM, Q9HCL2); Glycerol-3-phosphate dehydrogenase [NAD(+)], cytoplasmic (GPD1, P21695); 1-acyl-sn-glycerol-3-phosphate acyltransferase alpha (AGPAT1, Q99943); Diacylglycerol O-acyltransferase 1 (DGAT1, O75907); Phosphatidate phosphatase LPIN1 (LPIN1, Q14693)

## Metabolites
Anteisotridecanoyl-CoA; Coenzyme A; DG(22:0/16:0/0:0); Dihydroxyacetone phosphate; Docosanoyl-CoA; Glycerol 3-phosphate; Hydrogen Ion; LPA(22:0/0:0); NAD; NADH; PA(22:0/16:0); Palmityl-CoA; Phosphate; TG(22:0/16:0/a-13:0); Water

## References
PMID 18238778, PMID 21873652, PMID 16214399, PMID 8944226, PMID 24549054, PMID 7772607, PMID 14702039, PMID 17974005